A KEGG organism pathway
Organism: Alkalihalobacillus sp. AL-G (Prokaryotes > Bacteria > Bacilli > Alkalihalobacillus)
Derived from the reference map by orthology, which does not show that the pathway is active here.
Only part of this genome's gene assignments is listed here.

[Interactions and regulation (reference wiring, genes placed by orthology)]
Orthophosphate is linked to the complex of pstB + pstA + pstC (relation type not given).
L-Glutamine is linked to MOJ78_07335 [glnP] (relation type not given).
Orthophosphoric monoester is linked to the complex of phnC + phnE (relation type not given).
Teichoic acid is linked to tagH (relation type not given).
L-Aspartate/L-Glutamate/L-Glutamine is linked to the complex of MOJ78_20420 [peb1B]/MOJ78_20425 [peb1B] + MOJ78_20410 [peb1C] (relation type not given).
Molybdate is linked to the complex of modB + modA (relation type not given).
L-Cystine is linked to MOJ78_03835 [tcyA] (relation type not given).
L-Arginine/L-Lysine/L-Histidine is linked to MOJ78_13075 [artQ] (relation type not given).
Maltose/Maltodextrin is linked to ugpC (relation type not given).
Betaine/Choline/L-Proline is linked to MOJ78_01350 [proW] (relation type not given).
Galactose oligosaccharide/Cyclomaltodextrin/Maltodextrin is linked to the complex of ugpC + MOJ78_08265 [ganP] + MOJ78_08260 [cycB] (relation type not given).
L-Valine/L-Leucine/L-Isoleucine is linked to the complex of MOJ78_20100 [livM] + MOJ78_20095 [livK] (relation type not given).
Melibiose/Raffinose/Isomaltotriose is linked to ugpC (relation type not given).
Mannitol/D-Sorbitol is linked to ugpC (relation type not given).
D-Methionine is linked to the complex of MOJ78_06590 [metI] + MOJ78_17165 [metQ] (relation type not given).
Sucrose/Maltose/alpha,alpha-Trehalose is linked to ugpC (relation type not given).
Oligopeptide is linked to the complex of MOJ78_13400 [oppD]/MOJ78_18990 [oppD] + MOJ78_08520 [oppC] (relation type not given).
Dipeptide is linked to MOJ78_13410 [dppB1] (relation type not given).
alpha,alpha-Trehalose/Maltose is linked to MOJ78_04205 [thuF] (relation type not given).
Cellobiose is linked to ugpC (relation type not given).
Chitobiose is linked to MOJ78_19090 [chiE] (relation type not given).
alpha-1,5-L-Arabinobiose/alpha-1,5-L-Arabinotriose/alpha-1,5-L-Arabinotetraose is linked to ugpC (relation type not given).
Chitobiose is linked to ugpC (relation type not given).
D-Glucose/D-Mannose is linked to ugpC (relation type not given).
Adenosine/Inosine/Uridine is linked to MOJ78_10140 [nupA] (relation type not given).
Zinc cation is linked to MOJ78_13805 [znuB] (relation type not given).
Cobalt ion is linked to MOJ78_01185 [cbiO] (relation type not given).
Nickel is linked to MOJ78_01185 [cbiO] (relation type not given).
Biotin is linked to MOJ78_01010 [ecfT]/MOJ78_02950 [ecfT] (relation type not given).

[Genes]
MOJ78_20100: branched-chain amino acid ABC transporter permease [K01998]
MOJ78_20095: ABC transporter substrate-binding protein [K01999]
MOJ78_01350: proline/glycine betaine ABC transporter permease [K02001]
MOJ78_01185: energy-coupling factor ABC transporter ATP-binding protein [K02006]
modB (MOJ78_05015): molybdate transport system permease protein [K02018]
modA (MOJ78_05020): molybdate transport system substrate-binding protein [K02020]
pstB (MOJ78_13685): phosphate transport system ATP-binding protein [K02036; EC 7.3.2.1]
pstC (MOJ78_13695): phosphate transport system permease protein [K02037]
pstA (MOJ78_13690): phosphate transport system permease protein [K02038]
phnC (MOJ78_04455): phosphonate transport system ATP-binding protein [K02041; EC 7.3.2.2]
phnC (MOJ78_10460): phosphonate transport system ATP-binding protein [K02041; EC 7.3.2.2]
phnE (MOJ78_04445): phosphonate transport system permease protein [K02042]
phnE (MOJ78_04450): phosphonate transport system permease protein [K02042]
phnE (MOJ78_10455): phosphonate transport system permease protein [K02042]
MOJ78_06590: ABC transporter permease [K02072]
MOJ78_17165: MetQ/NlpA family ABC transporter substrate-binding protein [K02073]
MOJ78_03835: transporter substrate-binding domain-containing protein [K02424]
tagH (MOJ78_18140): teichoic acid transport system ATP-binding protein [K09693; EC 7.5.2.4]
MOJ78_13805: metal ABC transporter permease [K09816]
MOJ78_07335: amino acid ABC transporter permease [K10037]
MOJ78_20420: amino acid ABC transporter permease [K10040]
MOJ78_20425: amino acid ABC transporter permease [K10040]
MOJ78_20410: amino acid ABC transporter ATP-binding protein [K10041; EC 7.4.2.1]
ugpC (MOJ78_03840): multiple sugar transport system ATP-binding protein [K10112; EC 7.5.2.-]
MOJ78_04205: ABC transporter permease subunit [K10237]
MOJ78_08520: ABC transporter permease [K15582]
MOJ78_13400: ABC transporter ATP-binding protein [K15583]
MOJ78_18990: ABC transporter ATP-binding protein [K15583]
MOJ78_08260: extracellular solute-binding protein [K15770]
MOJ78_08265: ABC transporter permease subunit [K15771]
MOJ78_13410: ABC transporter permease [K16200]
MOJ78_01010: energy-coupling factor transporter transmembrane protein EcfT [K16785]
MOJ78_02950: energy-coupling factor transporter transmembrane protein EcfT [K16785]
MOJ78_13075: amino acid ABC transporter permease [K17077]
MOJ78_19090: sugar ABC transporter substrate-binding protein [K17244]
abc-f (MOJ78_17985): macrolide transport system ATP-binding/permease protein [K18231]
MOJ78_03790: ABC transporter transmembrane domain-containing protein [K18889]
MOJ78_10140: ABC transporter ATP-binding protein [K23537]

The pathway described above: ABC transporters - Alkalihalobacillus sp. AL-G
KEGG pathway alkg02010
Class: Environmental Information Processing > Membrane transport
